# Cardiolipin Biosynthesis CL(a-15:0/a-15:0/a-15:0/i-17:0) (SMP0361386)

Organism: Homo sapiens
Category: Metabolite Pathway / Metabolic

## Summary
Cardiolipin (CL) is an important component of the inner mitochondrial membrane where it constitutes about 20% of the total lipid composition. It is essential for the optimal function of numerous enzymes that are involved in mitochondrial energy metabolism (Wikipedia). Cardiolipin biosynthesis occurs mainly in the mitochondria, but there also exists an alternative synthesis route for CDP-diacylglycerol that takes place in the endoplasmic reticulum. This second route may supplement this pathway. All membrane-localized enzymes are coloured dark green in the image. First, dihydroxyacetone phosphate (or glycerone phosphate) from glycolysis is used by the cytosolic enzyme glycerol-3-phosphate dehydrogenase [NAD(+)] to synthesize sn-glycerol 3-phosphate. Second, the mitochondrial outer membrane enzyme glycerol-3-phosphate acyltransferase esterifies an acyl-group to the sn-1 position of sn-glycerol 3-phosphate to form 1-acyl-sn-glycerol 3-phosphate (lysophosphatidic acid or LPA). Third, the enzyme 1-acyl-sn-glycerol-3-phosphate acyltransferase converts LPA into phosphatidic acid (PA or 1,2-diacyl-sn-glycerol 3-phosphate) by esterifying an acyl-group to the sn-2 position of the glycerol backbone. PA is then transferred to the inner mitochondrial membrane to continue cardiolipin synthesis. Fourth, magnesium-dependent phosphatidate cytidylyltransferase catalyzes the conversion of PA into CDP-diacylglycerol. Fifth, CDP-diacylglycerol--glycerol-3-phosphate 3-phosphatidyltransferase synthesizes phosphatidylglycerophosphate (PGP). Sixth, phosphatidylglycerophosphatase and protein-tyrosine phosphatase dephosphorylates PGP to form phosphatidylglycerol (PG). Last, cardiolipin synthase catalyzes the synthesis of cardiolipin by transferring a phosphatidyl group from a second CDP-diacylglycerol to PG. It requires a divalent metal cation cofactor.

## Proteins
Glycerol-3-phosphate dehydrogenase [NAD(+)], cytoplasmic (GPD1, P21695); 1-Acyl-sn-glycerol-3-phosphate acyltransferase epsilon (AGPAT5, Q9NUQ2); Phosphatidate cytidylyltransferase 2 (CDS2, O95674); CDP-diacylglycerol--glycerol-3-phosphate 3-phosphatidyltransferase, mitochondrial (PGS1, Q32NB8); Phosphatidylglycerophosphatase and protein-tyrosine phosphatase 1 (PTPMT1, Q8WUK0); Cardiolipin synthase (CRLS1, Q9UJA2); Glycerol-3-phosphate acyltransferase

## Genes in the diagram
GPAM

## Metabolites
Anteisopentadecanoyl-CoA; CDP-DG(a-15:0/a-15:0); CDP-DG(a-15:0/i-17:0); Coenzyme A; Cytidine monophosphate; Cytidine triphosphate; Dihydroxyacetone phosphate; Glycerol 3-phosphate; Hydrogen Ion; NAD; NADH; PG(16:0/16:0); Phosphate; Pyrophosphate; Water

## Reactions among these elements
1. Dihydroxyacetone phosphate + NADH => Glycerol 3-phosphate + NAD; catalysed by Glycerol-3-phosphate dehydrogenase [NAD(+)], cytoplasmic (GPD1)

## References
PMID 16678169, PMID 21173190, PMID 22409430, PMID 16460752, PMID 24549054, PMID 7772607, PMID 14702039, PMID 17974005